Path2Models BMID000000140590: Glycolysis / Gluconeogenesis
Organism: Methylobacterium extorquens (strain CM4 / NCIMB 13688)
39 reactions and 38 genes.
The model assigns no subsystems; reactions are grouped by the KEGG pathway of their KEGG reaction, so a group may be only a fragment of its pathway. Arrows are two-way because the pipeline did not curate directions.

1. D-fructose-1,6-bisphosphate D-glyceraldehyde-3-phosphate-lyase (glycerone-phosphate-forming) (MNXR2184_i), EC 4.1.2.13
   D-fructofuranose 1,6-bisphosphate(4-) ⇌ D-glyceraldehyde 3-phosphate + glycerone phosphate  (intracellular)
   Genes: Mchl_2646

2. D-glyceraldehyde-3-phosphate:NAD+ oxidoreductase (phosphorylating) (MNXR2549_i), EC 1.2.1.12, 1.2.1.13, 1.2.1.59
   H(+) + NADH(2-) + 3-phosphonato-D-glyceroyl phosphate(4-) ⇌ D-glyceraldehyde 3-phosphate + NAD(+) + phosphate  (intracellular)
   Genes: Mchl_2643

3. D-glyceraldehyde-3-phosphate aldose-ketose-isomerase (MNXR5115_i), EC 5.3.1.1
   glycerone phosphate ⇌ D-glyceraldehyde 3-phosphate  (intracellular)
   Genes: Mchl_5129

4. D-glyceraldehyde-3-phosphate:NADP+ oxidoreductase (phosphorylating) (MNXR2550_i), EC 1.2.1.13, 1.2.1.59
   H(+) + 3-phosphonato-D-glyceroyl phosphate(4-) + NADPH ⇌ NADP(+) + D-glyceraldehyde 3-phosphate + phosphate  (intracellular)
   Genes: Mchl_2643

5. Acetaldehyde:NADP+ oxidoreductase (MNXR658_i), EC 1.2.1.3, 1.2.1.4, 1.2.1.5
   H2O + NADP(+) + acetaldehyde ⇌ 2 H(+) + acetate + NADPH  (intracellular)
   Genes: Mchl_3732

6. Acetaldehyde:NAD+ oxidoreductase (MNXR657_i), EC 1.17.1.4, 1.2.1.18, 1.2.1.19, 1.2.1.21, 1.2.1.22, 1.2.1.24, 1.2.1.28, 1.2.1.3, 1.2.1.31, 1.2.1.32, 1.2.1.36, 1.2.1.39, 1.2.1.41, 1.2.1.46, 1.2.1.47, 1.2.1.48, 1.2.1.5, 1.2.1.69, 1.2.1.8, 1.5.1.12
   H2O + acetaldehyde + NAD(+) ⇌ 2 H(+) + NADH(2-) + acetate  (intracellular)
   Genes: Mchl_3732

7. Acetate:CoA ligase (AMP-forming) (MNXR453_i), EC 6.2.1.1
   diphosphate(3-) + AMP + acetyl-CoA(4-) ⇌ CoA + acetate + ATP  (intracellular)
   Genes: Mchl_2785 or Mchl_4898

8. Acetate:CoA ligase (ADP-forming) (MNXR9724_i), EC 6.2.1.13
   CoA + acetate + ATP ⇌ acetyl-CoA(4-) + ADP + phosphate  (intracellular)
   Genes: Mchl_2785 or Mchl_4898

9. acetyl-CoA:enzyme N6-(dihydrolipoyl)lysine S-acetyltransferase (MNXR15075_i), EC 2.3.1.12
   dihydrolipoylprotein + acetyl-CoA(4-) ⇌ CoA + [Dihydrolipoyllysine-residue acetyltransferase] S-acetyldihydrolipoyllysine  (intracellular)
   Genes: Mchl_3017 or Mchl_1930 or Mchl_3014 or Mchl_3015 or Mchl_3018 or Mchl_4448

10. R03270 (MNXR59470_i), EC 1.2.4.1
   H(+) + [Dihydrolipoyllysine-residue acetyltransferase] S-acetyldihydrolipoyllysine + Thiamine diphosphate ⇌ 2-Hydroxyethyl-ThPP + Enzyme N6-(lipoyl)lysine  (intracellular)
   Genes: Mchl_3014 or Mchl_3015 or Mchl_1930 or Mchl_3017 or Mchl_3018 or Mchl_4448

11. pyruvate:thiamin diphosphate acetaldehydetransferase (decarboxylating) (MNXR59103_i), EC 1.2.4.1, 2.2.1.6, 4.1.1.1
   H(+) + H(+) + pyruvate + Thiamine diphosphate ⇌ CO(2) + 2-Hydroxyethyl-ThPP  (intracellular)
   Genes: Mchl_3014 or Mchl_3015 or Mchl_5061 or Mchl_5349 or Mchl_5351 or Mchl_1930 or Mchl_3017 or Mchl_3018 or Mchl_4448

12. ATP:oxaloacetate carboxy-lyase (transphosphorylating;phosphoenolpyruvate-forming) (MNXR4383_i), EC 4.1.1.49
   CO(2) + ADP + phosphoenolpyruvate ⇌ ATP + oxaloacetate  (intracellular)
   Genes: Mchl_1921 or Mchl_2137 or Mchl_4993

13. GTP:oxaloacetate carboxy-lyase (adding GTP;phosphoenolpyruvate-forming) (MNXR55831_i), EC 4.1.1.32
   H(+) + oxaloacetate + GTP ⇌ CO(2) + GDP(2-) + phosphoenolpyruvate  (intracellular)
   Genes: Mchl_1921 or Mchl_2137 or Mchl_4993

14. pyruvate:ferredoxin 2-oxidoreductase (CoA-acetylating) (MNXR56605_i), EC 1.2.7.-, 1.2.7.1
   H(+) + CO(2) + reduced ferredoxin + acetyl-CoA(4-) ⇌ CoA + oxidized ferredoxin + pyruvate  (intracellular)
   Genes: Mchl_1930 or Mchl_3014 or Mchl_3015 or Mchl_3017 or Mchl_3018 or Mchl_4448

15. ATP:pyruvate 2-O-phosphotransferase (MNXR4545_i), EC 2.7.1.40
   pyruvate + ATP ⇌ H(+) + ADP + phosphoenolpyruvate  (intracellular)
   Genes: Mchl_1043 or Mchl_2971 or Mchl_2288

16. 2-phospho-D-glycerate hydro-lyase (phosphoenolpyruvate-forming) (MNXR1898_i), EC 4.2.1.11
   H2O + phosphoenolpyruvate ⇌ 2-phospho-D-glycerate  (intracellular)
   Genes: Mchl_3012

17. 2-Phospho-D-glycerate 2,3-phosphomutase (MNXR4195_i), EC 5.4.2.1, 5.4.2.4
   3-phospho-D-glycerate ⇌ 2-phospho-D-glycerate  (intracellular)
   Genes: Mchl_1520 or Mchl_2729 or Mchl_4657

18. ITP:oxaloacetate carboxy-lyase (adding ITP; phosphoenolpyruvate-forming) (MNXR57656_i), EC 4.1.1.32, 4.1.1.49
   H(+) + CO(2) + phosphoenolpyruvate + IDP ⇌ ITP(3-) + oxaloacetate  (intracellular)
   Genes: Mchl_1921 or Mchl_2137 or Mchl_4993

19. enzyme N6-(dihydrolipoyl)lysine:NAD+ oxidoreductase (MNXR60456_i), EC 1.8.1.4
   H(+) + NADH(2-) + Enzyme N6-(lipoyl)lysine ⇌ dihydrolipoylprotein + NAD(+)  (intracellular)
   Genes: Mchl_1930 or Mchl_3018 or Mchl_4448 or Mchl_1928 or Mchl_1929 or Mchl_3014 or Mchl_3015 or Mchl_3017

20. ethanol:NAD+ oxidoreductase (MNXR648_i), EC 1.1.1.1, 1.1.1.6, 1.1.1.71, 1.1.1.78
   H(+) + NADH(2-) + acetaldehyde ⇌ ethanol + NAD(+)  (intracellular)
   Genes: Mchl_1540 or Mchl_4515 or Mchl_4518

21. ethanol:cytochrome c oxidoreductase (MNXR61040_i), EC 1.1.2.7
   2 H(+) + 2 a reduced cytochrome cL + acetaldehyde ⇌ ethanol + 2 Cytochrome cL  (intracellular)
   Genes: Mchl_4515 or Mchl_4518 or Mchl_1540

22. ethanol:cytochrome c oxidoreductase (MNXR59803_i), EC 1.1.2.8
   2 H(+) + 2 ferrocytochrome c + acetaldehyde ⇌ 2 ferricytochrome c + ethanol  (intracellular)
   Genes: Mchl_1540 or Mchl_4515 or Mchl_4518

23. Ethanol:NADP+ oxidoreductase (MNXR649_i), EC 1.1.1.1, 1.1.1.184, 1.1.1.191, 1.1.1.2, 1.1.1.21, 1.1.1.215, 1.1.1.263, 1.1.1.265, 1.1.1.283, 1.1.1.71, 1.1.1.72, 1.1.1.79, 1.1.1.91
   H(+) + NADPH + acetaldehyde ⇌ ethanol + NADP(+)  (intracellular)
   Genes: Mchl_1540 or Mchl_4515 or Mchl_4518

24. D-Fructose-1,6-bisphosphate 1-phosphohydrolase (MNXR39683_i), EC 3.1.3.11
   H2O + D-fructofuranose 1,6-bisphosphate(4-) ⇌ beta-D-fructofuranose 6-phosphate(2-) + phosphate  (intracellular)
   Genes: Mchl_0943 or Mchl_2242

25. alpha-D-Glucose 6-phosphate ketol-isomerase (MNXR35757_i), EC 5.3.1.9
   beta-D-fructofuranose 6-phosphate(2-) ⇌ alpha-D-glucose 6-phosphate(2-)  (intracellular)
   Genes: Mchl_4965

26. alpha-D-Glucose 1-phosphate 1,6-phosphomutase (MNXR34277_i), EC 5.4.2.10, 5.4.2.2, 5.4.2.5, 5.4.2.6, 5.4.2.8
   alpha-D-glucose 6-phosphate(2-) ⇌ alpha-D-glucose 1-phosphate(2-)  (intracellular)
   Genes: Mchl_3113 or Mchl_4493

27. alpha-D-Glucose 6-phosphate ketol-isomerase (MNXR6501_i), EC 5.1.3.15, 5.3.1.9
   alpha-D-glucose 6-phosphate(2-) ⇌ beta-D-glucose 6-phosphate(2-)  (intracellular)
   Genes: Mchl_4965

28. D-glucose-6-phosphate aldose-ketose-isomerase (MNXR31472_i), EC 5.3.1.9
   beta-D-fructofuranose 6-phosphate(2-) ⇌ beta-D-glucose 6-phosphate(2-)  (intracellular)
   Genes: Mchl_4965

29. ATP:beta-D-glucose 6-phosphotransferase (MNXR5673_i), EC 2.7.1.1, 2.7.1.2
   H(+) + beta-D-glucose 6-phosphate(2-) + ADP ⇌ beta-D-glucose + ATP  (intracellular)
   Genes: Mchl_4862

30. D-glucose 1-epimerase (MNXR6549_i), EC 5.1.3.3
   beta-D-glucose ⇌ alpha-D-glucose  (intracellular)
   Genes: Mchl_3099

31. ATP:alpha-D-glucose 6-phosphotransferase (MNXR14890_i), EC 2.7.1.1, 2.7.1.2
   H(+) + alpha-D-glucose 6-phosphate(2-) + ADP ⇌ ATP + alpha-D-glucose  (intracellular)
   Genes: Mchl_4862

32. alpha-D-Glucose 6-phosphate phosphohydrolase (MNXR14892_i), EC 3.1.3.9
   H2O + alpha-D-glucose 6-phosphate(2-) ⇌ phosphate + alpha-D-glucose  (intracellular)
   Genes: Mchl_4862

33. Polyphosphate:D-glucose 6-phosphotransferase (MNXR14977_i), EC 2.7.1.63
   an oligophosphate + alpha-D-glucose ⇌ an oligophosphate + alpha-D-glucose 6-phosphate(2-)  (intracellular)
   Genes: Mchl_4862

34. Polyphosphate:D-glucose 6-phosphotransferase (MNXR14975_i), EC 2.7.1.63
   beta-D-glucose + an oligophosphate ⇌ an oligophosphate + beta-D-glucose 6-phosphate(2-)  (intracellular)
   Genes: Mchl_4862

35. ADP:D-glucose 6-phosphotransferase (MNXR18585_i), EC 2.7.1.147
   H(+) + AMP + beta-D-glucose 6-phosphate(2-) ⇌ beta-D-glucose + ADP  (intracellular)
   Genes: Mchl_4862

36. ADP:D-glucose 6-phosphotransferase (MNXR18584_i), EC 2.7.1.147
   H(+) + AMP + alpha-D-glucose 6-phosphate(2-) ⇌ ADP + alpha-D-glucose  (intracellular)
   Genes: Mchl_4862

37. ATP:D-fructose-6-phosphate 1-phosphotransferase (MNXR39694_i), EC 2.7.1.11
   H(+) + D-fructofuranose 1,6-bisphosphate(4-) + ADP ⇌ ATP + beta-D-fructofuranose 6-phosphate(2-)  (intracellular)
   Genes: Mchl_0943 or Mchl_2242

38. ADP:D-fructose-6-phosphate 1-phosphotransferase (MNXR39702_i), EC 2.7.1.146
   H(+) + AMP + D-fructofuranose 1,6-bisphosphate(4-) ⇌ ADP + beta-D-fructofuranose 6-phosphate(2-)  (intracellular)
   Genes: Mchl_0943 or Mchl_2242

39. ATP:3-phospho-D-glycerate 1-phosphotransferase (MNXR4189_i), EC 2.7.2.3
   3-phosphonato-D-glyceroyl phosphate(4-) + ADP ⇌ 3-phospho-D-glycerate + ATP  (intracellular)
   Genes: Mchl_2645

Genes: Mchl_2646, Mchl_3732, Mchl_3014, Mchl_3015, Mchl_5061, Mchl_5349, Mchl_5351, Mchl_1930, Mchl_3017, Mchl_3018, Mchl_4448, Mchl_1043, Mchl_2971, Mchl_2288, Mchl_3012, Mchl_1520, Mchl_2729, Mchl_4657, Mchl_2643, Mchl_5129, Mchl_0943, Mchl_2242, Mchl_4965, Mchl_3113, Mchl_4493, Mchl_4862, Mchl_3099, Mchl_1928, Mchl_1929, Mchl_2645, Mchl_4515, Mchl_4518, Mchl_1540, Mchl_1921, Mchl_2137, Mchl_4993, Mchl_2785, Mchl_4898